A KEGG organism pathway
Organism: Cellulomonas sp. ATA003 (Prokaryotes > Bacteria > Actinomycetota > Cellulomonas)
Genes are placed on KEGG's reference pathway by orthology. The organism may not use every step.
Only part of this genome's gene assignments is listed here.

[Reactions]
- Succinate <=> Fumarate. Quinone + Succinate <=> Hydroquinone + Fumarate (R02164, EC 1.3.5.1). Catalysed by succinate dehydrogenase flavoprotein subunit: sdhA (REH70_15105); succinate dehydrogenase cytochrome b subunit: sdhC (REH70_15095).
- Succinate => Succinyl-CoA. ATP + Succinate + CoA <=> ADP + Orthophosphate + Succinyl-CoA (R00405, EC 6.2.1.5). Catalysed by succinyl-CoA synthetase alpha subunit: sucD (REH70_01975); succinyl-CoA synthetase beta subunit: sucC (REH70_01970).
- Acetyl-CoA <=> Acetyl phosphate. Acetyl-CoA + Orthophosphate <=> CoA + Acetyl phosphate (R00230, EC 2.3.1.8). Catalysed by phosphate acetyltransferase: pta (REH70_01790).

Name of this pathway: Carbon fixation pathways in prokaryotes - Cellulomonas sp. ATA003
KEGG pathway cela00720
Class: Metabolism > Energy metabolism
